One subsystem of The Consensus Genome-Scale Metabolic Model of Yeast (hongzhonglu/digital_cell_course), a genome-scale metabolic model of Saccharomyces cerevisiae S288C: 10 reactions and 11 genes.

- acetate + ATP + CoA => acetyl-CoA + AMP + diphosphate in the cytoplasm. acetyl-CoA synthetase (EC 6.2.1.1), encoded by ACS1 or ACS2. PMID 8910545.
- acetate + ATP + CoA => acetyl-CoA + AMP + diphosphate in the nucleus. acetyl-CoA synthetase nuclear (EC 6.2.1.1), encoded by ACS2. PMID 16857587.
- 2-oxoglutarate + acetyl-CoA + H2O => CoA + H+ + homocitrate in the nucleus. homocitrate synthase (EC 2.3.3.14), encoded by LYS21 or LYS20. MetaNetX ID curated (PR #220)
- acetaldehyde + H2O + NADP(+) => acetate + 2 H+ + NADPH in the mitochondrion. aldehyde dehydrogenase (acetylaldehyde, NADP) (EC 1.2.1.5), encoded by ALD5 or ALD4. PMID 15256563.
- glutathione + methylglyoxal => (R)-S-lactoylglutathione in the cytoplasm. lactoylglutathione lyase (EC 4.4.1.5), encoded by GLO1.
- (S)-malate + NAD => CO2 + NADH + pyruvate in the mitochondrion. malic enzyme (NAD) (EC 1.1.1.38), encoded by MAE1. PMID 9603875, 15491864, 22851014.
- (S)-malate + NADP(+) => CO2 + NADPH + pyruvate in the mitochondrion. malic enzyme (NADP) (EC 1.1.1.38), encoded by MAE1. PMID 9603875, 15491864, 22851014.
- 2-oxoglutarate + acetyl-CoA + H2O => CoA + H+ + homocitrate in the mitochondrion. homocitrate synthase (EC 2.3.3.14), encoded by LYS21 or LYS20. MetaNetX ID curated (PR #220)
- ATP + bicarbonate + pyruvate => ADP + H+ + oxaloacetate + phosphate in the cytoplasm. pyruvate carboxylase (EC 6.4.1.1), encoded by PYC2 or PYC1.
- H+ + oxaloacetate => CO2 + pyruvate in the cytoplasm. oxaloacetate carboxy-lyase (pyruvate-forming) (EC 4.1.3.17, 4.1.1.3), encoded by YER010C. added after new annotation (PR #142)

Subsystem: Pyruvate metabolism